A KEGG organism pathway
Organism: Arcobacter sp. L (Prokaryotes > Bacteria > Campylobacterota > Arcobacter) (part 1 of 2)
Projected from a reference pathway through KEGG orthologs, so not all of it need apply to this organism.

## Reaction sequence 1
(1) Catechol <=> 2-Hydroxymuconate semialdehyde. Catechol + Oxygen <=> 2-Hydroxymuconate semialdehyde (R00816, EC 1.13.11.2). Catalysed by catechol 2,3-dioxygenase: ABLL_2447.
(2) 2-Hydroxymuconate semialdehyde <=> 2-Hydroxymuconate. 2-Hydroxymuconate semialdehyde + NAD+ + H2O <=> 2-Hydroxymuconate + NADH + H+ (R02762, EC 1.2.1.85). Catalysed by aminomuconate-semialdehyde/2-hydroxymuconate-6-semialdehyde dehydrogenase: ABLL_2445.
(3) 2-Hydroxymuconate <=> gamma-Oxalocrotonate (R03966, EC 5.3.2.6). Catalysed by 4-oxalocrotonate tautomerase: ABLL_1098, ABLL_2440.
(4) gamma-Oxalocrotonate <=> 2-Hydroxy-2,4-pentadienoate. gamma-Oxalocrotonate <=> 2-Hydroxy-2,4-pentadienoate + CO2 (R02602, EC 4.1.1.77). Catalysed by 2-oxo-3-hexenedioate decarboxylase: ABLL_2441.
Alternative to steps 2-4: 2-Hydroxymuconate semialdehyde <=> 2-Hydroxy-2,4-pentadienoate. 2-Hydroxy-2,4-pentadienoate + Formate <=> 2-Hydroxymuconate semialdehyde + H2O (R02604, EC 3.7.1.9). Catalysed by 2-hydroxymuconate-semialdehyde hydrolase: ABLL_2439.
(5) 2-Hydroxy-2,4-pentadienoate <=> 4-Hydroxy-2-oxopentanoate. 2-Hydroxy-2,4-pentadienoate + H2O <=> 4-Hydroxy-2-oxopentanoate (R02601, EC 4.2.1.80). Catalysed by 2-oxopent-4-enoate/cis-2-oxohex-4-enoate hydratase: ABLL_2444.
(6) 4-Hydroxy-2-oxopentanoate <=> Pyruvate + Acetaldehyde. Acetaldehyde + Pyruvate <=> 4-Hydroxy-2-oxopentanoate (R00750, EC 4.1.3.39). Catalysed by 4-hydroxy 2-oxovalerate aldolase: ABLL_1976; 4-hydroxy-2-oxovalerate/4-hydroxy-2-oxohexanoate aldolase: ABLL_2442.
(7) Acetaldehyde <=> Acetyl-CoA. Acetaldehyde + CoA + NAD+ <=> Acetyl-CoA + NADH + H+ (R00228, EC 1.2.1.10). Catalysed by acetaldehyde/propanal dehydrogenase: ABLL_2443.
(8) New starting compound: 4-Methylcatechol <=> 2-Hydroxy-5-methyl-cis,cis-muconic semialdehyde. 4-Methylcatechol + Oxygen <=> 2-Hydroxy-5-methyl-cis,cis-muconic semialdehyde (R05295, EC 1.13.11.2). Catalysed by catechol 2,3-dioxygenase: ABLL_2447.
(9) 2-Hydroxy-5-methyl-cis,cis-muconic semialdehyde <=> 2-Hydroxy-5-methyl-cis,cis-muconate. 2-Hydroxy-5-methyl-cis,cis-muconic semialdehyde + NAD+ + H2O <=> 2-Hydroxy-5-methyl-cis,cis-muconate + NADH + H+ (R05353, EC 1.2.1.85). Catalysed by aminomuconate-semialdehyde/2-hydroxymuconate-6-semialdehyde dehydrogenase: ABLL_2445.
(10) 2-Hydroxy-5-methyl-cis,cis-muconate <=> 2-Oxo-5-methyl-cis-muconate (R05389, EC 5.3.2.6). Catalysed by 4-oxalocrotonate tautomerase: ABLL_1098, ABLL_2440.
(11) 2-Oxo-5-methyl-cis-muconate <=> 2-Hydroxy-cis-hex-2,4-dienoate. 2-Oxo-5-methyl-cis-muconate <=> 2-Hydroxy-cis-hex-2,4-dienoate + CO2 (R05374, EC 4.1.1.77). Catalysed by 2-oxo-3-hexenedioate decarboxylase: ABLL_2441.
Alternative to steps 9-11: 2-Hydroxy-5-methyl-cis,cis-muconic semialdehyde <=> 2-Hydroxy-cis-hex-2,4-dienoate. 2-Hydroxy-5-methyl-cis,cis-muconic semialdehyde + H2O <=> Formate + 2-Hydroxy-cis-hex-2,4-dienoate (R05865, EC 3.7.1.9). Catalysed by 2-hydroxymuconate-semialdehyde hydrolase: ABLL_2439.
(12) 2-Hydroxy-cis-hex-2,4-dienoate <=> 4-Hydroxy-2-oxohexanoic acid. 2-Hydroxy-cis-hex-2,4-dienoate + H2O <=> 4-Hydroxy-2-oxohexanoic acid (R05864, EC 4.2.1.132). Catalysed by 2-oxopent-4-enoate/cis-2-oxohex-4-enoate hydratase: ABLL_2444.
(13) 4-Hydroxy-2-oxohexanoic acid <=> Pyruvate + Propanal. Propanal + Pyruvate <=> 4-Hydroxy-2-oxohexanoic acid (R05298, EC 4.1.3.43). Catalysed by 4-hydroxy-2-oxovalerate/4-hydroxy-2-oxohexanoate aldolase: ABLL_2442.
(14) Propanal <=> Propanoyl-CoA. Propanal + NAD+ + CoA <=> Propanoyl-CoA + NADH + H+ (R09097, EC 1.2.1.87). Catalysed by acetaldehyde/propanal dehydrogenase: ABLL_2443.

## Reaction sequence 2
(1) L-Aspartate <=> 4-Phospho-L-aspartate. ATP + L-Aspartate <=> ADP + 4-Phospho-L-aspartate (R00480, EC 2.7.2.4). Catalysed by aspartate kinase: ABLL_1533.
(2) 4-Phospho-L-aspartate <=> L-Aspartate 4-semialdehyde. L-Aspartate 4-semialdehyde + Orthophosphate + NADP+ <=> 4-Phospho-L-aspartate + NADPH + H+ (R02291, EC 1.2.1.11). Catalysed by aspartate-semialdehyde dehydrogenase: ABLL_2281.
(3) L-Aspartate 4-semialdehyde <=> L-2,4-Diaminobutanoate. L-Glutamate + L-Aspartate 4-semialdehyde <=> 2-Oxoglutarate + L-2,4-Diaminobutanoate (R06977, EC 2.6.1.76). Catalysed by diaminobutyrate-2-oxoglutarate transaminase: ABLL_2143.
(4) L-2,4-Diaminobutanoate <=> N(gamma)-Acetyldiaminobutyrate. L-2,4-Diaminobutanoate + Acetyl-CoA <=> N(gamma)-Acetyldiaminobutyrate + CoA (R06978, EC 2.3.1.178). Catalysed by L-2,4-diaminobutyric acid acetyltransferase: ABLL_2142.
(5) N(gamma)-Acetyldiaminobutyrate <=> Ectoine. N(gamma)-Acetyldiaminobutyrate <=> H2O + Ectoine (R06979, EC 4.2.1.108). Catalysed by L-ectoine synthase: ABLL_2144.

## Reaction sequence 3
(1) D-Fructose 6-phosphate + D-Glyceraldehyde 3-phosphate <=> D-Erythrose 4-phosphate + D-Xylulose 5-phosphate (R01067, EC 2.2.1.1). Catalysed by transketolase: ABLL_0304.
(2) D-Erythrose 4-phosphate + D-Fructose 6-phosphate <=> Sedoheptulose 7-phosphate + D-Glyceraldehyde 3-phosphate. Sedoheptulose 7-phosphate + D-Glyceraldehyde 3-phosphate <=> D-Erythrose 4-phosphate + D-Fructose 6-phosphate (R08575, EC 2.2.1.2). Catalysed by transaldolase: ABLL_0358.
(3) Sedoheptulose 7-phosphate + D-Glyceraldehyde 3-phosphate <=> D-Ribose 5-phosphate + D-Xylulose 5-phosphate (R01641, EC 2.2.1.1). Catalysed by transketolase: ABLL_0304.
(4) D-Xylulose 5-phosphate <=> D-Ribulose 5-phosphate. D-Ribulose 5-phosphate <=> D-Xylulose 5-phosphate (R01529, EC 5.1.3.1). Catalysed by ribulose-phosphate 3-epimerase: ABLL_1085.
(5) D-Ribulose 5-phosphate <=> D-Ribose 5-phosphate. D-Ribose 5-phosphate <=> D-Ribulose 5-phosphate (R01056, EC 5.3.1.6). Catalysed by ribose 5-phosphate isomerase B: ABLL_0777.

## Reaction sequence 4
(1) Benzene <=> Phenol. Benzene + Oxygen + NADH + H+ <=> Phenol + NAD+ + H2O (R10042, EC 1.14.13.244). Catalysed by phenol/toluene 2-monooxygenase (NADH) P3/A3: ABLL_2457; phenol/toluene 2-monooxygenase (NADH) P1/A1: ABLL_2459; phenol/toluene 2-monooxygenase (NADH) P2/A2: ABLL_2458; phenol/toluene 2-monooxygenase (NADH) P4/A4: ABLL_2456; phenol/toluene 2-monooxygenase (NADH) P5/A5: ABLL_2455; phenol/toluene 2-monooxygenase (NADH) P0/A0: ABLL_2460.
(2) Phenol <=> Catechol. Phenol + Oxygen + NADH + H+ <=> Catechol + NAD+ + H2O (R10043, EC 1.14.13.244). Catalysed by phenol/toluene 2-monooxygenase (NADH) P3/A3: ABLL_2457; phenol/toluene 2-monooxygenase (NADH) P1/A1: ABLL_2459; phenol/toluene 2-monooxygenase (NADH) P2/A2: ABLL_2458; phenol/toluene 2-monooxygenase (NADH) P4/A4: ABLL_2456; phenol/toluene 2-monooxygenase (NADH) P5/A5: ABLL_2455; phenol/toluene 2-monooxygenase (NADH) P0/A0: ABLL_2460.

## Reaction sequence 5
(1) Acetyl-CoA <=> Acetyl phosphate. Acetyl-CoA + Orthophosphate <=> CoA + Acetyl phosphate (R00230, EC 2.3.1.8). Catalysed by phosphate acetyltransferase: ABLL_0632.
(2) Acetyl phosphate <=> Acetate. ATP + Acetate <=> ADP + Acetyl phosphate (R00315, EC 2.7.2.1). Catalysed by acetate kinase: ABLL_0631, ABLL_0633, ABLL_0634.

## Reaction sequence 6 (genes listed for only part of it)
(1) CO2 + D-Ribulose 1,5-bisphosphate <=> 3-Phospho-D-glycerate. Reaction R00024. No gene is listed for this step.
(2) 3-Phospho-D-glycerate <=> 3-Phospho-D-glyceroyl phosphate. ATP + 3-Phospho-D-glycerate <=> ADP + 3-Phospho-D-glyceroyl phosphate (R01512, EC 2.7.2.3). Catalysed by phosphoglycerate kinase: ABLL_2608.
(3) 3-Phospho-D-glyceroyl phosphate <=> D-Glyceraldehyde 3-phosphate. D-Glyceraldehyde 3-phosphate + Orthophosphate + NAD+ <=> 3-Phospho-D-glyceroyl phosphate + NADH + H+ (R01061, EC 1.2.1.12). Catalysed by glyceraldehyde 3-phosphate dehydrogenase (phosphorylating): ABLL_2609.
(4) D-Glyceraldehyde 3-phosphate <=> Glycerone phosphate (R01015, EC 5.3.1.1). Catalysed by triosephosphate isomerase (TIM): ABLL_2607.
(5) D-Glyceraldehyde 3-phosphate + Glycerone phosphate <=> D-Fructose 1,6-bisphosphate. D-Fructose 1,6-bisphosphate <=> Glycerone phosphate + D-Glyceraldehyde 3-phosphate (R01068, EC 4.1.2.13). Catalysed by fructose-bisphosphate aldolase, class II: ABLL_0506.
(6) D-Fructose 1,6-bisphosphate <=> D-Fructose 6-phosphate. D-Fructose 1,6-bisphosphate + H2O <=> D-Fructose 6-phosphate + Orthophosphate (R00762, EC 3.1.3.11). Catalysed by fructose-1,6-bisphosphatase I: ABLL_1547.
(7) D-Fructose 6-phosphate + D-Glyceraldehyde 3-phosphate <=> D-Erythrose 4-phosphate + D-Xylulose 5-phosphate. Reaction R01067 (ABLL_0304), as in step 1 of reaction sequence 3.
(8) D-Erythrose 4-phosphate + Glycerone phosphate <=> Sedoheptulose 1,7-bisphosphate. Sedoheptulose 1,7-bisphosphate <=> Glycerone phosphate + D-Erythrose 4-phosphate (R01829, EC 4.1.2.13). Catalysed by fructose-bisphosphate aldolase, class II: ABLL_0506.
(9) From the product of step 7: D-Erythrose 4-phosphate + D-Fructose 6-phosphate <=> Sedoheptulose 7-phosphate + D-Glyceraldehyde 3-phosphate. Reaction R08575 (ABLL_0358), as in step 2 of reaction sequence 3.
(10) From the product of step 8: Sedoheptulose 1,7-bisphosphate <=> Sedoheptulose 7-phosphate. Reaction R01845. No gene is listed for this step.
(11) Sedoheptulose 7-phosphate + D-Glyceraldehyde 3-phosphate <=> D-Ribose 5-phosphate + D-Xylulose 5-phosphate. Reaction R01641 (ABLL_0304), as in step 3 of reaction sequence 3.
(12) D-Ribose 5-phosphate <=> D-Ribulose 5-phosphate. Reaction R01056 (ABLL_0777), as in step 5 of reaction sequence 3.
(13) From the product of step 11: D-Xylulose 5-phosphate <=> D-Ribulose 5-phosphate. Reaction R01529 (ABLL_1085), as in step 4 of reaction sequence 3.
(14) D-Ribulose 5-phosphate <=> D-Ribulose 1,5-bisphosphate. Reaction R01523. No gene is listed for this step.

## Reaction sequence 7 (genes listed for only part of it)
(1) Acetyl-CoA <=> Pyruvate. 2 Reduced ferredoxin + Acetyl-CoA + CO2 + 2 H+ <=> 2 Oxidized ferredoxin + Pyruvate + CoA (R01196, EC 1.2.7.1, 1.2.7.11). Catalysed by pyruvate ferredoxin oxidoreductase alpha subunit: ABLL_0241; pyruvate ferredoxin oxidoreductase beta subunit: ABLL_0240; pyruvate ferredoxin oxidoreductase delta subunit: ABLL_0242; 2-oxoglutarate/2-oxoacid ferredoxin oxidoreductase subunit alpha: ABLL_1091; 2-oxoglutarate/2-oxoacid ferredoxin oxidoreductase subunit beta: ABLL_1090. Alternatively: Pyruvate + CoA + Oxidized flavodoxin <=> Acetyl-CoA + CO2 + Reduced flavodoxin (R10866, EC 1.2.8.1). Catalysed by pyruvate synthase (flavodoxin) subunit B: ABLL_0240; pyruvate synthase (flavodoxin) subunit C: ABLL_0243; pyruvate synthase (flavodoxin) subunit D: ABLL_0242.
(2) Pyruvate <=> Phosphoenolpyruvate. Reaction R00199 or R00206. No gene is listed for this step.
(3) Phosphoenolpyruvate <=> Oxaloacetate. Reaction R00345. No gene is listed for this step.
Alternative to steps 2-3: Pyruvate <=> Oxaloacetate. ATP + Pyruvate + HCO3- <=> ADP + Orthophosphate + Oxaloacetate (R00344, EC 6.4.1.1). Catalysed by pyruvate carboxylase subunit A: ABLL_0738; pyruvate carboxylase subunit B: ABLL_0289, ABLL_1553.
(4) Oxaloacetate <=> (S)-Malate. (S)-Malate + NAD+ <=> Oxaloacetate + NADH + H+ (R00342, EC 1.1.1.37). Catalysed by malate dehydrogenase: ABLL_1390, ABLL_2449.
(5) (S)-Malate <=> Fumarate. (S)-Malate <=> Fumarate + H2O (R01082, EC 4.2.1.2). Catalysed by fumarate hydratase, class I: ABLL_2359; fumarate hydratase, class II: ABLL_0849.
(6) Fumarate <=> Succinate. Quinone + Succinate <=> Hydroquinone + Fumarate (R02164, EC 1.3.5.1). Catalysed by succinate dehydrogenase flavoprotein subunit: ABLL_0443; succinate dehydrogenase iron-sulfur subunit: ABLL_0442; succinate dehydrogenase subunit C: ABLL_0444.
(7) Succinate <=> Succinyl-CoA. Reaction R00405. No gene is listed for this step.
(8) Succinyl-CoA <=> 2-Oxoglutarate. 2 Reduced ferredoxin + Succinyl-CoA + CO2 + 2 H+ <=> 2 Oxidized ferredoxin + 2-Oxoglutarate + CoA (R01197, EC 1.2.7.11, 1.2.7.3). Catalysed by 2-oxoglutarate/2-oxoacid ferredoxin oxidoreductase subunit alpha: ABLL_1091; 2-oxoglutarate/2-oxoacid ferredoxin oxidoreductase subunit beta: ABLL_1090; 2-oxoglutarate ferredoxin oxidoreductase subunit delta: ABLL_1092; 2-oxoglutarate ferredoxin oxidoreductase subunit gamma: ABLL_1089.
(9) 2-Oxoglutarate <=> Isocitrate. Isocitrate + NADP+ <=> 2-Oxoglutarate + CO2 + NADPH + H+ (R00267, EC 1.1.1.42). Catalysed by isocitrate dehydrogenase: ABLL_1391.
(10) Isocitrate <=> cis-Aconitate. Isocitrate <=> cis-Aconitate + H2O (R01900, EC 4.2.1.3). Catalysed by aconitate hydratase 2 / 2-methylisocitrate dehydratase: ABLL_1914.
(11) cis-Aconitate <=> Citrate. Citrate <=> cis-Aconitate + H2O (R01325, EC 4.2.1.3). Catalysed by aconitate hydratase 2 / 2-methylisocitrate dehydratase: ABLL_1914.
(12) Citrate <=> (3S)-Citryl-CoA. Reaction R01322. No gene is listed for this step.
(13) (3S)-Citryl-CoA <=> Oxaloacetate + Acetyl-CoA. Reaction R00354. No gene is listed for this step.

## Reaction sequence 8 (genes listed for only part of it)
(1) beta-D-Glucose 6-phosphate <=> D-Glucono-1,5-lactone 6-phosphate. Reaction R02736 or R10907. No gene is listed for this step.
(2) D-Glucono-1,5-lactone 6-phosphate <=> 6-Phospho-D-gluconate. Reaction R02035. No gene is listed for this step.
(3) 6-Phospho-D-gluconate <=> D-Ribulose 5-phosphate. Reaction R01528 or R10221. No gene is listed for this step.
(4) D-Ribulose 5-phosphate <=> D-Xylulose 5-phosphate. Reaction R01529 (ABLL_1085), as in step 4 of reaction sequence 3.
(5) From the product of step 3: D-Ribulose 5-phosphate <=> D-Ribose 5-phosphate. Reaction R01056 (ABLL_0777), as in step 5 of reaction sequence 3.
(6) D-Ribose 5-phosphate + D-Xylulose 5-phosphate <=> Sedoheptulose 7-phosphate + D-Glyceraldehyde 3-phosphate. Reaction R01641 (ABLL_0304), as in step 3 of reaction sequence 3.
(7) Sedoheptulose 7-phosphate + D-Glyceraldehyde 3-phosphate <=> D-Erythrose 4-phosphate + D-Fructose 6-phosphate. Reaction R08575 (ABLL_0358), as in step 2 of reaction sequence 3.
(8) D-Erythrose 4-phosphate + D-Xylulose 5-phosphate <=> D-Fructose 6-phosphate + D-Glyceraldehyde 3-phosphate. Reaction R01067 (ABLL_0304), as in step 1 of reaction sequence 3.
(9) D-Fructose 6-phosphate <=> alpha-D-Glucose 6-phosphate. alpha-D-Glucose 6-phosphate <=> D-Fructose 6-phosphate (R13199, EC 5.3.1.9). Catalysed by glucose-6-phosphate isomerase: ABLL_1068.
(10) alpha-D-Glucose 6-phosphate <=> beta-D-Glucose 6-phosphate (R02739, EC 5.3.1.9). Catalysed by glucose-6-phosphate isomerase: ABLL_1068.

## Reaction sequence 9
(1) Oxaloacetate + Propanoyl-CoA <=> 2-Methylcitrate. 2-Methylcitrate + CoA <=> Propanoyl-CoA + Oxaloacetate + H2O (R00931, EC 2.3.3.5). Catalysed by 2-methylcitrate synthase: ABLL_0422.
(2) 2-Methylcitrate <=> 2-Methyl-trans-aconitate. 2-Methylcitrate <=> 2-Methyl-trans-aconitate + H2O (R11263, EC 4.2.1.117). Catalysed by 2-methylcitrate dehydratase (2-methyl-trans-aconitate forming): ABLL_0421.
(3) 2-Methyl-trans-aconitate <=> (Z)-But-2-ene-1,2,3-tricarboxylate (R11264, EC 5.3.3.-). Catalysed by 2-methylaconitate isomerase: ABLL_0420.
(4) (Z)-But-2-ene-1,2,3-tricarboxylate <=> (2S,3R)-3-Hydroxybutane-1,2,3-tricarboxylate. (2S,3R)-3-Hydroxybutane-1,2,3-tricarboxylate <=> (Z)-But-2-ene-1,2,3-tricarboxylate + H2O (R04425, EC 4.2.1.99). Catalysed by aconitate hydratase 2 / 2-methylisocitrate dehydratase: ABLL_1914.
(5) (2S,3R)-3-Hydroxybutane-1,2,3-tricarboxylate <=> Succinate. (2S,3R)-3-Hydroxybutane-1,2,3-tricarboxylate <=> Pyruvate + Succinate (R00409, EC 4.1.3.30). Catalysed by methylisocitrate lyase: ABLL_0423.
(6) Succinate <=> Fumarate. Reaction R02164 (ABLL_0443, ABLL_0442, ABLL_0444), as in step 6 of reaction sequence 7.
(7) Fumarate <=> (S)-Malate. Reaction R01082 (ABLL_2359, ABLL_0849), as in step 5 of reaction sequence 7.
(8) (S)-Malate <=> Oxaloacetate. Reaction R00342 (ABLL_1390, ABLL_2449), as in step 4 of reaction sequence 7. Alternatively: (S)-Malate + Quinone <=> Oxaloacetate + Hydroquinone (R00361, EC 1.1.5.4). Catalysed by malate dehydrogenase (quinone): ABLL_0648.

## Reaction sequence 10
(1) Nitrate <=> Nitrite. Nitrite + H2O + 2 Oxidized ferredoxin <=> Nitrate + 2 Reduced ferredoxin (R00791, EC 1.7.7.2). Catalysed by ferredoxin-nitrate reductase: ABLL_1404. Alternatively: Nitrite + Acceptor + H2O <=> Nitrate + Reduced acceptor (R00798, EC 1.7.99.-). Catalysed by nitrate reductase (cytochrome): ABLL_0492; nitrate reductase (cytochrome), electron transfer subunit: ABLL_0489.
(2) Nitrite <=> Ammonia. Ammonia + 3 NAD+ + 2 H2O <=> Nitrite + 3 NADH + 3 H+ (R00787, EC 1.7.1.4). Catalysed by nitrite reductase [NAD(P)H] large subunit: ABLL_1403. Alternatively: Ammonia + 3 NADP+ + 2 H2O <=> Nitrite + 3 NADPH + 3 H+ (R00789, EC 1.7.1.4). Catalysed by nitrite reductase [NAD(P)H] large subunit: ABLL_1403.

## Reaction sequence 11 (genes listed for only part of it)
(1) Sulfate <=> Adenylyl sulfate. ATP + Sulfate <=> Diphosphate + Adenylyl sulfate (R00529, EC 2.7.7.4). Catalysed by sulfate adenylyltransferase subunit 1: ABLL_2807; sulfate adenylyltransferase subunit 2: ABLL_2806.
(2) Adenylyl sulfate <=> 3'-Phosphoadenylyl sulfate. Reaction R00509. No gene is listed for this step.
(3) 3'-Phosphoadenylyl sulfate <=> Sulfite. Thioredoxin + 3'-Phosphoadenylyl sulfate <=> Thioredoxin disulfide + Sulfite + Adenosine 3',5'-bisphosphate (R02021, EC 1.8.4.8). Catalysed by phosphoadenosine phosphosulfate reductase: ABLL_2805.
(4) Sulfite <=> Hydrogen sulfide. Hydrogen sulfide + 6 Oxidized ferredoxin + 3 H2O <=> Sulfite + 6 Reduced ferredoxin + 6 H+ (R00859, EC 1.8.7.1). Catalysed by sulfite reductase (ferredoxin): ABLL_2501, ABLL_2808.

## Further reactions
Acetyl-CoA <=> Malonyl-CoA. ATP + Acetyl-CoA + HCO3- <=> ADP + Orthophosphate + Malonyl-CoA (R00742, EC 6.4.1.2). Catalysed by acetyl-CoA carboxylase, biotin carboxylase subunit: ABLL_0128; acetyl-CoA carboxylase carboxyl transferase subunit alpha: ABLL_2539; acetyl-CoA carboxylase carboxyl transferase subunit beta: ABLL_0592; acetyl-CoA carboxylase biotin carboxyl carrier protein: ABLL_0127.
3-Hydroxypropionyl-CoA <=> Propenoyl-CoA. 3-Hydroxypropionyl-CoA <=> Propenoyl-CoA + H2O (R03045, EC 4.2.1.17). Catalysed by 3-hydroxyacyl-CoA dehydrogenase / enoyl-CoA hydratase / 3-hydroxybutyryl-CoA epimerase: ABLL_1922.
Propenoyl-CoA <=> Propanoyl-CoA. Propanoyl-CoA + NADP+ <=> Propenoyl-CoA + NADPH + H+ (R00919, EC 1.3.1.-). Catalysed by acrylyl-CoA reductase (NADPH): ABLL_0093.
L-erythro-3-Methylmalyl-CoA <=> 2-Methylfumaryl-CoA. L-erythro-3-Methylmalyl-CoA <=> 2-Methylfumaryl-CoA + H2O (R05076, EC 4.2.1.148). Catalysed by 2-methylfumaryl-CoA hydratase: ABLL_2357.
Crotonoyl-CoA <=> (S)-3-Hydroxybutanoyl-CoA. (S)-3-Hydroxybutanoyl-CoA <=> Crotonoyl-CoA + H2O (R03026, EC 4.2.1.17). Catalysed by 3-hydroxyacyl-CoA dehydrogenase / enoyl-CoA hydratase / 3-hydroxybutyryl-CoA epimerase: ABLL_1922.
(S)-3-Hydroxybutanoyl-CoA <=> Acetoacetyl-CoA. (S)-3-Hydroxybutanoyl-CoA + NAD+ <=> Acetoacetyl-CoA + NADH + H+ (R01975, EC 1.1.1.35). Catalysed by 3-hydroxyacyl-CoA dehydrogenase / enoyl-CoA hydratase / 3-hydroxybutyryl-CoA epimerase: ABLL_1922.
Acetoacetyl-CoA <=> Acetyl-CoA. 2 Acetyl-CoA <=> CoA + Acetoacetyl-CoA (R00238, EC 2.3.1.16, 2.3.1.9). Catalysed by acetyl-CoA C-acetyltransferase: ABLL_0117, ABLL_1921.
(R)-3-Hydroxybutanoyl-CoA <=> Crotonoyl-CoA. (R)-3-Hydroxybutanoyl-CoA <=> Crotonoyl-CoA + H2O (R03027, EC 4.2.1.55). Catalysed by 3-hydroxybutyryl-CoA dehydratase: ABLL_0105.
Oxaloacetate + Acetyl-CoA <=> Citrate. Citrate + CoA <=> Acetyl-CoA + H2O + Oxaloacetate (R00351, EC 2.3.3.1, 2.3.3.5). Catalysed by citrate synthase: ABLL_0453; 2-methylcitrate synthase: ABLL_0422.
Isocitrate <=> Oxalosuccinate. Isocitrate + NADP+ <=> Oxalosuccinate + NADPH + H+ (R01899, EC 1.1.1.42). Catalysed by isocitrate dehydrogenase: ABLL_1391.
Oxalosuccinate <=> 2-Oxoglutarate. Oxalosuccinate <=> 2-Oxoglutarate + CO2 (R00268, EC 1.1.1.42). Catalysed by isocitrate dehydrogenase: ABLL_1391.
2-Oxoglutarate <=> L-Glutamate. L-Glutamate + NADP+ + H2O <=> 2-Oxoglutarate + Ammonia + NADPH + H+ (R00248, EC 1.4.1.13, 1.4.1.4). Catalysed by glutamate dehydrogenase (NADP+): ABLL_0413; glutamate synthase (NADPH) large chain: ABLL_2302; glutamate synthase (NADPH) small chain: ABLL_2301.
L-Glutamate <=> L-threo-3-Methylaspartate. L-threo-3-Methylaspartate <=> L-Glutamate (R00262, EC 5.4.99.1). Catalysed by methylaspartate mutase sigma subunit: ABLL_1389; methylaspartate mutase epsilon subunit: ABLL_1388.
Glycine <=> L-Serine. 5,10-Methylenetetrahydrofolate + Glycine + H2O <=> Tetrahydrofolate + L-Serine (R00945, EC 2.1.2.1). Catalysed by glycine hydroxymethyltransferase: ABLL_0795, ABLL_1951, ABLL_1958.
2-Phospho-D-glycerate <=> Phosphoenolpyruvate. 2-Phospho-D-glycerate <=> Phosphoenolpyruvate + H2O (R00658, EC 4.2.1.11). Catalysed by enolase 1/2/3: ABLL_2691.
5-Carboxy-2-pentenoyl-CoA <=> (3S)-3-Hydroxyadipyl-CoA. 5-Carboxy-2-pentenoyl-CoA + H2O <=> (3S)-3-Hydroxyadipyl-CoA (R06942, EC 4.2.1.17). Catalysed by 3-hydroxyacyl-CoA dehydrogenase / enoyl-CoA hydratase / 3-hydroxybutyryl-CoA epimerase: ABLL_1922.
(3S)-3-Hydroxyadipyl-CoA <=> 3-Oxoadipyl-CoA. (3S)-3-Hydroxyadipyl-CoA + NAD+ <=> 3-Oxoadipyl-CoA + NADH + H+ (R06941, EC 1.1.1.157, 1.1.1.35). Catalysed by 3-hydroxybutyryl-CoA dehydrogenase: ABLL_0112; 3-hydroxyacyl-CoA dehydrogenase / enoyl-CoA hydratase / 3-hydroxybutyryl-CoA epimerase: ABLL_1922.
3-Oxoadipyl-CoA <=> Succinyl-CoA. Succinyl-CoA + Acetyl-CoA <=> CoA + 3-Oxoadipyl-CoA (R00829, EC 2.3.1.16). Catalysed by acetyl-CoA acyltransferase: ABLL_1921.
Acetate <=> Acetyl-CoA. ATP + Acetate + CoA <=> AMP + Diphosphate + Acetyl-CoA (R00235, EC 6.2.1.1). Catalysed by acetyl-CoA synthetase: ABLL_2356.

This pathway is Microbial metabolism in diverse environments - Arcobacter sp. L.
KEGG pathway arc01120
Class: Pathway map
